Purine metabolism in Saccharomyces cerevisiae S288C
Subsystem of Model Exported from COBRA Toolbox (hongzhonglu/yeast_GEM_multi_omics_analysis), a genome-scale metabolic model of Saccharomyces cerevisiae S288C. It holds 68 reactions and 43 genes.

- 3',5'-cyclic dAMP + H2O => dAMP + H+ in the cytoplasm. 3',5'-cyclic-nucleotide phosphodiesterase, encoded by PDE2 [YOR360C].
- ATP + dAMP <=> ADP + dADP in the cytoplasm. deoxyadenylate kinase, encoded by FAP7 [YDL166C].
- ATP + dADP => ADP + dATP in the cytoplasm. nucleoside diphosphate kinase, encoded by YNK1 [YKL067W].
- dATP + H+ + H2O => ammonium + dITP in the cytoplasm. dATP deamination, no gene assigned.
- ATP + dIDP <=> ADP + dITP in the cytoplasm. nucleoside diphosphate kinase, encoded by YNK1 [YKL067W].
- dATP + H2O => dAMP + diphosphate + H+ in the cytoplasm. Inosine triphosphate pyrophosphatase (ITPase) (Inosine triphosphatase) (EC 3.6.1.9) (Hydroxylaminopurine sensitivity protein 1) (Non-canonical purine NTP pyrophosphatase) (Non-standard purine NTP pyrophosphatase) (Nucleoside-triphosphate diphosphatase) (Nucleoside-triphosphate pyrophosphatase) (NTPase), encoded by HAM1 [YJR069C]. added after new annotation (PR #142)
- dADP + H+ + H2O => ammonium + dIDP in the cytoplasm. dADP deamination, no gene assigned.
- 3',5'-cyclic IMP + H2O => H+ + IMP in the cytoplasm. 3',5'-cyclic-nucleotide phosphodiesterase, encoded by PDE2 [YOR360C].
- H2O + IMP => inosine + phosphate in the cytoplasm. 5'-nucleotidase (IMP), encoded by ISN1 [YOR155C].
- ATP + inosine => ADP + H+ + IMP in the cytoplasm. insosine kinase, no gene assigned.
- GTP + IMP + L-aspartate => adenylo-succinate + GDP + 2 H+ + phosphate in the cytoplasm. adenylosuccinate synthase, encoded by ADE12 [YNL220W].
- adenylo-succinate <=> AMP + fumarate in the cytoplasm. adenylosuccinate lyase, encoded by ADE13 [YLR359W].
- H2O + IMP + NAD => H+ + NADH + xanthosine-5-phosphate in the cytoplasm. IMP dehydrogenase, encoded by IMD2 [YHR216W] or IMD3 [YLR432W] or IMD4 [YML056C].
- ATP + H2O + L-glutamine + xanthosine-5-phosphate => AMP + diphosphate + GMP + 2 H+ + L-glutamate in the cytoplasm. GMP synthase, encoded by GUA1 [YMR217W].
- ATP + GMP => ADP + GDP in the cytoplasm. guanylate kinase, encoded by GUK1 [YDR454C].
- H2O + xanthosine-5-phosphate => phosphate + xanthosine in the cytoplasm. 5'-nucleotidase (XMP), no gene assigned.
- phosphoribosyl-formamido-carboxamide <=> H2O + IMP in the cytoplasm. inosine monophosphate cyclohydrolase, encoded by ADE16 [YLR028C] or ADE17 [YMR120C].
- 3',5'-cyclic CMP + H2O => CMP + H+ in the cytoplasm. 3',5'-cyclic-nucleotide phosphodiesterase, encoded by PDE2 [YOR360C].
- AMP + H+ + H2O => ammonium + IMP in the cytoplasm. adenosine monophosphate deaminase, encoded by AMD1 [YML035C].
- ATP => 3',5'-cyclic AMP + diphosphate in the cytoplasm. adenylate cyclase, encoded by CYR1 [YJL005W].
- 3',5'-cyclic AMP + H2O => AMP + H+ in the cytoplasm. 3',5'-cyclic-nucleotide phosphodiesterase, encoded by PDE1 [YGL248W] or PDE2 [YOR360C].
- AMP + ATP => 2 ADP in the cytoplasm. adenylate kinase, encoded by FAP7 [YDL166C] or ADK1 [YDR226W].
- ADP + ATP + H+ => P(1),P(4)-bis(5'-adenosyl) tetraphosphate + phosphate in the cytoplasm. ATP adenylyltransferase, encoded by APA2 [YDR530C].
- ADP + GTP + H+ => P1-(5'-adenosyl),P4-(5'-guanosyl) tetraphosphate + phosphate in the cytoplasm. ATP adenylyltransferase, encoded by APA1 [YCL050C].
- GDP + GTP + H+ => P(1),P(4)-bis(5'-guanosyl) tetraphosphate + phosphate in the cytoplasm. ATP adenylyltransferase, encoded by APA1 [YCL050C].
- guanine + PRPP => diphosphate + GMP in the cytoplasm. guanine phosphoribosyltransferase, encoded by HPT1 [YDR399W].
- hypoxanthine + PRPP => diphosphate + IMP in the cytoplasm. hypoxanthine phosphoribosyltransferase (Hypoxanthine), encoded by HPT1 [YDR399W].
- ATP + GDP => ADP + GTP in the cytoplasm. nucleoside diphosphate kinase, encoded by YNK1 [YKL067W].
- GTP + H2O => GDP + H+ + phosphate in the cytoplasm. nucleoside triphosphatase, encoded by FUN12 [YAL035W] or DNM1 [YLL001W] or YND1 [YER005W].
- GDP + H2O => GMP + H+ + phosphate in the cytoplasm. nucleoside-diphosphatase (GDP), Golgi, encoded by GDA1 [YEL042W].
- H2O + L-glutamine + PRPP => 5-phosphoribosylamine + diphosphate + L-glutamate in the cytoplasm. phosphoribosylpyrophosphate amidotransferase, encoded by ADE4 [YMR300C].
- 5-phosphoribosylamine + ATP + L-glycine => 5-phospho-ribosyl-glycineamide + ADP + H+ + phosphate in the cytoplasm. phosphoribosylglycinamidine synthetase, encoded by ADE57 [YGL234W].
- 10-formyl-THF + 5-phospho-ribosyl-glycineamide => 5'-phosphoribosyl-N-formylglycineamide + H+ + THF in the cytoplasm. glycinamide ribotide transformylase, encoded by ADE8 [YDR408C].
- 5'-phosphoribosyl-N-formylglycineamide + ATP + H2O + L-glutamine => 5'-phosphoribosyl-N-formylglycineamidine + ADP + H+ + L-glutamate + phosphate in the cytoplasm. 5'-phosphoribosylformyl glycinamidine synthetase, encoded by ADE6 [YGR061C].
- 5'-phosphoribosyl-N-formylglycineamidine + ATP => 5'-phosphoribosyl-5-aminoimidazole + ADP + H+ + phosphate in the cytoplasm. phopshoribosylaminoimidazole synthetase, encoded by ADE57 [YGL234W]. MetaNetX ID curated (PR #220) | alternative MetaNetX ID MNXR108734 (PR #220) | model.S(601,678) curated (PR #222)
- 5'-phosphoribosyl-5-aminoimidazole + CO2 => H+ + phosphoribosyl-carboxy-aminoimidazole in the cytoplasm. phosphoribosylaminoimidazole-carboxylase, encoded by ADE2 [YOR128C]. alternative MetaNetX ID MNXR136160 (PR #220) | KEGG ID curated (PR #220) | alternative KEGG ID "R07404, R7405" (PR #220) | model.S(288,700) curated (PR #222) | model.S(324,700) curated (PR #222) | model.S(610,700) curated (PR #222) | model.S(1035,700) curated (PR #222)
- ATP + L-aspartate + phosphoribosyl-carboxy-aminoimidazole => 5'-phosphoribosyl-4-(N-succinocarboxamide)-5-aminoimidazole + ADP + 2 H+ + phosphate in the cytoplasm. phosphoribosyl amino imidazolesuccinocarbozamide synthetase, encoded by ADE1 [YAR015W]. model.S(601,697) curated (PR #222)
- 5'-phosphoribosyl-4-(N-succinocarboxamide)-5-aminoimidazole => AICAR + fumarate in the cytoplasm. adenylosuccinate lyase (AICAR), encoded by ADE13 [YLR359W].
- 10-formyl-THF + AICAR <=> phosphoribosyl-formamido-carboxamide + THF in the cytoplasm. phosphoribosylaminoimidazolecarboxamide formyltransferase, encoded by ADE16 [YLR028C] or ADE17 [YMR120C].
- ADP + H+ + TRX1 => dADP + H2O + TRX1 disulphide in the cytoplasm. ribonucleotide reductase, encoded by RNR1 [YER070W] or RNR4 [YGR180C] or RNR3 [YIL066C] or RNR2 [YJL026W]. alternative MetaNetX ID MNXR137337 (PR #220) | model.S(601,745) curated (PR #222)
- ADP + H+ + TRX1 => dADP + H2O + TRX1 disulphide in the cytoplasm. ribonucleotide reductase, encoded by RNR1 [YER070W] or RNR4 [YGR180C] or RNR3 [YIL066C] or RNR2 [YJL026W]. alternative MetaNetX ID MNXR137337 (PR #220) | model.S(607,746) curated (PR #222)
- GDP + H+ + TRX1 => dGDP + H2O + TRX1 disulphide in the cytoplasm. ribonucleotide reductase, encoded by RNR1 [YER070W] or RNR4 [YGR180C] or RNR3 [YIL066C] or RNR2 [YJL026W]. alternative MetaNetX ID MNXR137338 (PR #220) | model.S(601,749) curated (PR #222)
- ATP + dGMP <=> ADP + dGDP in the cytoplasm. deoxyguanylate kinase (dGMP:ATP), encoded by GUK1 [YDR454C].
- ATP + dGDP => ADP + dGTP in the cytoplasm. nucleoside diphosphate kinase, encoded by YNK1 [YKL067W].
- dGTP + H2O => dGDP + H+ + phosphate in the cytoplasm. nucleoside-triphosphatase (dGTP), no gene assigned.
- dGDP + H2O => dGMP + H+ + phosphate in the cytoplasm. nucleoside-diphosphatase (dGDP), no gene assigned.
- dGTP + H2O => dGMP + diphosphate + H+ in the cytoplasm. 2'-Deoxyguanosine 5'-triphosphate diphosphohydrolase, encoded by HAM1 [YJR069C]. added after new annotation (PR #142)
- GDP + H+ + TRX1 => dGDP + H2O + TRX1 disulphide in the cytoplasm. ribonucleotide reductase, encoded by RNR1 [YER070W] or RNR4 [YGR180C] or RNR3 [YIL066C] or RNR2 [YJL026W]. alternative MetaNetX ID MNXR137338 (PR #220) | model.S(607,750) curated (PR #222)
- AMP + H2O => adenosine + phosphate in the cytoplasm. 5'-nucleotidase (AMP), no gene assigned.
- adenosine + ATP => ADP + AMP + H+ in the cytoplasm. adenosine kinase, encoded by ADO1 [YJR105W].
- adenosine + phosphate <=> adenine + alpha-D-ribose 1-phosphate(2-) in the cytoplasm. adenosine phosphorylase, encoded by PNP1 [YLR209C]. New rxns from databases curation (PR #304)
- adenine + PRPP => AMP + diphosphate in the cytoplasm. adenine phosphoribosyltransferase, encoded by APT2 [YDR441C] or APT1 [YML022W].
- ATP + H+ + H2O => ammonium + ITP in the cytoplasm. ATP deamination, no gene assigned.
- ADP + H+ + H2O => ammonium + IDP in the cytoplasm. ADP deamination, no gene assigned.
- ATP + IDP => ADP + ITP in the cytoplasm. nucleoside diphosphate kinase, encoded by YNK1 [YKL067W].
- H2O + ADP-D-ribose 1''-phosphate <=> phosphate + ADP-ribose in the cytoplasm. ADP-ribose 1''-phosphate phosphatase (EC 3.1.3.84) (EC 3.2.2.-) ([Protein ADP-ribosylglutamate] hydrolase), encoded by POA1 [YBR022W] or PDL32 [YMR087W]. added after new annotation (PR #142)
- H2O + ADP-ribose <=> AMP + 2 H+ + D-ribofuranose 5-phosphate in the cytoplasm. ADP-ribose pyrophosphatase (EC 3.6.1.13) (ADP-ribose diphosphatase) (ADP-ribose phosphohydrolase) (Adenosine diphosphoribose pyrophosphatase) (ADPR-PPase), encoded by YSA1 [YBR111C]. added after new annotation (PR #142)
- H2O + ribonucleoside 5'-triphosphate => diphosphate + H+ + ribonucleoside 5'-phosphate in the cytoplasm. nucleoside-triphosphate diphosphohydrolase, encoded by HAM1 [YJR069C]. added after new annotation (PR #142)
- dTTP + H2O => diphosphate + dTMP + H+ in the cytoplasm. dTTP diphosphohydrolase, encoded by HAM1 [YJR069C]. added after new annotation (PR #142)
- H2O + 2'-deoxyribonucleoside 5'-triphosphate <=> diphosphate + H+ + 2'-deoxyribonucleoside 5'-phosphate in the cytoplasm. Inosine triphosphate pyrophosphatase (ITPase) (Inosine triphosphatase) (EC 3.6.1.9) (Hydroxylaminopurine sensitivity protein 1) (Non-canonical purine NTP pyrophosphatase) (Non-standard purine NTP pyrophosphatase) (Nucleoside-triphosphate diphosphatase) (Nucleoside-triphosphate pyrophosphatase) (NTPase), encoded by HAM1 [YJR069C]. added after new annotation (PR #142)
- H2O + 3'-GMP => guanosine + phosphate in the cytoplasm. Guanosine 3'-phosphate phosphohydrolase, no gene assigned.
- ATP + guanosine => ADP + GMP + H+ in the cytoplasm. guanosine kinase, no gene assigned.
- H2O + 3'-AMP => adenosine + phosphate in the cytoplasm. adenosine 3'-phosphate phosphohydrolase, no gene assigned.
- H2O + 2',3'-cyclic GMP => H+ + guanosine 2'-monophosphate in the cytoplasm. cyclic phosphodiesterase, encoded by CPD1 [YGR247W].
- H2O + guanosine 2'-monophosphate => guanosine + phosphate in the cytoplasm. alkaline phosphatase, no gene assigned.
- adenosine 2'-phosphate + H2O => adenosine + phosphate in the cytoplasm. alkaline phosphatase, no gene assigned.
- GTP => 3',5'-cyclic GMP + diphosphate in the cytoplasm. guanylate cyclase, encoded by CYR1 [YJL005W]. New rxns from databases curation (PR #304)
- 3',5'-cyclic GMP + H2O => GMP + H+ in the cytoplasm. 3',5'-cyclic-nucleotide phosphodiesterase, encoded by PDE2 [YOR360C].